Lactobacillus paralimentarius DSM 13961 = JCM 10707 (Tjmoutinho/Lactobacillus): Histidine metabolism
Organism: Companilactobacillus paralimentarius
4 reactions and 4 genes.
The model file names no subsystems; reactions are grouped by the subsystem or pathway that their identifiers have in BiGG, VMH, KEGG or MetaCyc, so a group may be only a fragment of its pathway.

1. N-Formyl-L-glutamate amidohydrolase, EC 3.5.1.68
   H2O + N-Formyl-L-glutamate <=> L-Glutamate + Formate  (cytosol)
   Genes: 1423765_._3_._peg_._2749

2. N-Formimino-L-glutamate formiminohydrolase, EC 3.5.3.8
   L-Glutamate + Formamide => H2O + N-Formimino-L-glutamate  (cytosol)
   Genes: 1423765_._3_._peg_._129

3. 5-Formiminotetrahydrofolate:L-glutamate N-formiminotransferase, EC 2.1.2.5
   L-Glutamate + 5-Formiminotetrahydrofolate <=> Tetrahydrofolate + N-Formimino-L-glutamate  (cytosol)
   Genes: 1423765_._3_._peg_._171

4. N-Formyl-L-aspartate amidohydrolase, EC 3.5.1.15, 3.5.1.8
   H2O + N-Formyl-L-aspartate <=> L-Aspartate + Formate  (cytosol)
   Genes: 1423765_._3_._peg_._1236